Riboflavin metabolism in Mycobacterium fragae
Subsystem of 1260918.5 (emmamglass/ProbioticsAndWomensHealth), a genome-scale metabolic model of Mycobacterium fragae. It holds 10 reactions and 9 genes.
The model file names no subsystems; reactions are grouped by the subsystem or pathway that their identifiers have in BiGG, VMH, KEGG or MetaCyc, so a group may be only a fragment of its pathway.
Identifiers like sco:SCO6058 are KEGG genes, often of other species, which seem to stand in for this genome's matching genes.

1. 5-Amino-6-(5-Phosphoribitylamino)Uracil:Nadp+ 1'-Oxidoreductase, EC 1.1.1.193
   5-Amino-6--5-phosphoribitylaminouracil + NADP <=> 5-Amino-6--5-phosphoribosylaminouracil + NADPH + H+  (cytosol)
   Genes: sco:SCO6058 or mxe:MYXE_29060

2. 5-amino-6-(5-phosphoribitylamino)uracil phosphatase, EC 3.1.3.-, 3.1.3.104
   H2O + 5-Amino-6--5-phosphoribitylaminouracil => Phosphate + 4--1-D-Ribitylamino-5-aminouracil  (cytosol)
   Genes: thep:DYI95_000730

3. 5-amino-6-(D-ribitylamino)uracil butanedionetransferase, EC 2.5.1.78
   4--1-D-Ribitylamino-5-aminouracil + 3-4-dihydroxy-2-butanone4-phosphate => 6-7-Dimethyl-8--1-D-ribityllumazine + 2 H2O + Phosphate + H+  (cytosol)
   Genes: mkn:MKAN_26755

4. 6,7-Dimethyl-8-(1-D-ribityl)lumazine:6,7-dimethyl-8-(1-D-ribityl), EC 2.5.1.9
   H+ + 2 6-7-Dimethyl-8--1-D-ribityllumazine => Riboflavin + 4--1-D-Ribitylamino-5-aminouracil  (cytosol)
   Genes: mshg:MSG_02091

5. ATP:riboflavin 5'-phosphotransferase, EC 2.7.1.26
   Riboflavin + ATP <=> ADP + FMN  (cytosol)
   Genes: mxe:MYXE_32100 or sbr:SY1_23010

6. ATP:FMN adenylyltransferase, EC 2.7.7.2
   ATP + FMN => PPi + FAD  (cytosol)
   Genes: mxe:MYXE_32100 or mig:Metig_0700 or sbr:SY1_23010

7. 3,4-Dihydroxy-2-butanone 4-phosphate synthase, EC 4.1.99.12
   D-Ribulose5-phosphate => Formate + H+ + 3-4-dihydroxy-2-butanone4-phosphate  (cytosol)
   Genes: mce:MCAN_14311

8. GTP 7,8-8,9-dihydrolase (diphosphate-forming), EC 3.5.4.25
   3 H2O + GTP => PPi + Formate + 3 H+ + 2,5-Diamino-6-(5'-phosphoribosylamino)-4-pyrimidineone  (cytosol)
   Genes: mce:MCAN_14311

9. 2,5-Diamino-6-hydroxy-4-(5-phosphoribosylamino)-pyrimidine 2-aminohydrolase, EC 3.5.4.26
   2,5-Diamino-6-(5'-phosphoribosylamino)-4-pyrimidineone + H2O + H+ => NH3 + 5-Amino-6--5-phosphoribosylaminouracil  (cytosol)
   Genes: mxe:MYXE_29060

10. Hydroquinone:oxygen oxidoreductase, EC 1.14.18.1
   O2 + 2 Quinol => 2 Chinone + 2 H2O  (cytosol)